Lactobacillus sakei strain RI-410 (Tjmoutinho/Lactobacillus): Arginine and proline metabolism
Organism: Latilactobacillus sakei
7 reactions and 6 genes.
The model file names no subsystems; reactions are grouped by the subsystem or pathway that their identifiers have in BiGG, VMH, KEGG or MetaCyc, so a group may be only a fragment of its pathway.

reaction | equation | compartment | EC | gene rule | PMID
rxn02374_c: L-glutamate 5-semialdehyde dehydratase (spontaneous) | L-Glutamate5-semialdehyde → H2O + H+ + 1-Pyrroline-5-carboxylate | cytosol | - | - | -
rxn00931_c: L-Proline:NADP+ 5-oxidoreductase | NADP + L-Proline ⇌ NADPH + 2 H+ + 1-Pyrroline-5-carboxylate | cytosol | 1.5.1.2 | 1599__SBML_DOT)SBML_DOT__peg_._991 | -
rxn00929_c: L-Proline:NAD+ 5-oxidoreductase | NAD + L-Proline ⇌ NADH + 2 H+ + 1-Pyrroline-5-carboxylate | cytosol | 1.5.1.2 | 1599__SBML_DOT)SBML_DOT__peg_._991 | -
rxn00395_c: L-Arginine iminohydrolase | H2O + L-Arginine → NH3 + Citrulline | cytosol | 3.5.3.6 | 1599__SBML_DOT)SBML_DOT__peg_._60 or 1599__SBML_DOT)SBML_DOT__peg_._60 | -
rxn01462_c: 4-Guanidinobutanoate amidinohydrolase | H2O + 4-Guanidinobutanoate ⇌ Urea + GABA | cytosol | 3.5.3.7 | 1599__SBML_DOT)SBML_DOT__peg_._1273 or 1599__SBML_DOT)SBML_DOT__peg_._1886 | -
rxn02927_c: N2-succinyl-L-arginine iminohydrolase (decarboxylating) | 2 H2O + 2 H+ + N2-Succinyl-L-arginine → CO2 + 2 NH3 + N2-Succinyl-L-ornithine | cytosol | 2.6.1.69, 3.5.3.23 | 1599__SBML_DOT)SBML_DOT__peg_._60 | -
rxn01019_c: Carbamoyl-phosphate:L-ornithine carbamoyltransferase | Ornithine + Carbamoylphosphate → Phosphate + H+ + Citrulline | cytosol | 2.1.3.3 | 1599__SBML_DOT)SBML_DOT__peg_._61 | -